Sulfur cycle - Microcella humidisoli
KEGG pathway mhum01320
Organism: Microcella humidisoli (Prokaryotes > Bacteria > Actinomycetota > Microcella)
Genes are placed on KEGG's reference pathway by orthology. The organism may not use every step.
Class: Pathway map

## Reactions
- Hydrogen sulfide => L-Cysteine. O-Acetyl-L-serine + Hydrogen sulfide <=> L-Cysteine + Acetate (R00897, EC 2.5.1.47). Catalysed by cysteine synthase: cysK (NNL39_04325).

## Other genes on the map
- NNL39_07570: DoxX family protein [K16937; EC 1.8.5.2]

## Modules complete in this genome
- Cysteine biosynthesis, serine => cysteine (M00021)
